GCA_000012845.1 (dienerlab/2026_strain_course): lipid IVA biosynthesis (P. putida)
Organism: an organism or community that the file does not name
6 reactions and 5 genes.

1. (R)-3-Hydroxytetradecanoly-[acyl-carrier-protein]:UDP-N-acetyl-glucosamine 3-O-(3-hydroxytetradecanoyl)transferase, EC 2.3.1.129
   UDP-N-acetylglucosamine + HMA → UDP-3-O-(beta-hydroxymyristoyl)-N-acetylglucosamine + ACP  (cytosol)

2. UDP-3-O-[(3R)-3-hydroxymyristoyl]-N-acetylglucosamine amidohydrolase, EC 3.5.1.108
   H2O + UDP-3-O-(beta-hydroxymyristoyl)-N-acetylglucosamine ⇌ Acetate + UDP-3-O-(beta-hydroxymyristoyl)-D-glucosamine  (cytosol)
   Genes: CP000140_1_2137

3. (3R)-3-hydroxymyristoyl-[acyl-carrier protein]:UDP-3-O-[(3R)-3-hydroxymyristoyl]-alpha-D-glucosamine N-acetyltransferase, EC 2.3.1.191
   UDP-3-O-(beta-hydroxymyristoyl)-D-glucosamine + HMA → H+ + UDP-2,3-bis(3-hydroxytetradecanoyl)glucosamine + ACP  (cytosol)
   Genes: CP000140_1_2136

4. UDP-2,3-bis[(3R)-3-hydroxymyristoyl]-alpha-D-glucosamine 2,3-bis[(3R)-3-hydroxymyristoyl]-beta-D-glucosaminyl 1-phosphate phosphohydrolase, EC 3.6.1.54
   H2O + UDP-2,3-bis(3-hydroxytetradecanoyl)glucosamine → 2 H+ + UMP + Lipid X  (cytosol)
   Genes: CP000140_1_2617

5. UDP-2,3-bis(3-hydroxytetradecanoyl)glucosamine:2,3-bis-(3-hydroxytetradecanoyl)-alpha-D-glucosaminyl-1-phosphate 2,3-bis(3-hydroxytetradecanoyl)-glucosaminyltransferase, EC 2.4.1.182
   UDP-2,3-bis(3-hydroxytetradecanoyl)glucosamine + Lipid X ⇌ UDP + Lipid A disaccharide  (cytosol)
   Genes: CP000140_1_2661

6. ATP:2,3,2',3'-tetrakis(3-hydroxytetradecanoyl)-D-glucosaminyl-beta-D-1,6-glucosaminyl-alpha-phosphate 4-O'-phosphotransferase, EC 2.7.1.130
   ATP + Lipid A disaccharide → H+ + ADP + Lipid IV(A)  (cytosol)
   Genes: CP000140_1_3981